AGORA2 Escherichia coli H299: Glycolysis/gluconeogenesis
Organism: Escherichia coli H299
38 reactions and 68 genes.

1. 6-phospho-beta-glucosidase (6PHBG), EC 3.2.1.86
   Water + Salicin 6-phosphate -> 2-(Hydroxymethyl)phenol + D-Glucose 6-phosphate  (cytosol)
   Genes: ECOG_RS07150 or WP_000110356.1 or WP_001389468.1 or ECOG_RS02785 or WP_000078751.1 or WP_000643255.1

2. alpha-D-Glucose 6-phosphate ketol-isomerase (G6PI), EC 5.3.1.9
   D-Glucose 6-phosphate <-> beta-D-glucose 6-phosphate  (cytosol)
   Genes: ECOG_RS01165 or WP_000789986.1

3. beta-D-Glucose 6-phosphate ketol-isomerase (G6PI3), EC 5.3.1.9
   beta-D-glucose 6-phosphate <-> D-Fructose 6-phosphate  (cytosol)
   Genes: ECOG_RS01165 or WP_000789986.1

4. Phosphofructokinase (PFK), EC 2.7.1.11
   ATP + D-Fructose 6-phosphate -> ADP + D-Fructose 1,6-bisphosphate + proton  (cytosol)
   Genes: 656393.3.2520_23.peg or 656393.3.5108_22.peg

5. Fructose-Bisphosphate Aldolase (FBA), EC 4.1.2.13
   D-Fructose 1,6-bisphosphate <-> Dihydroxyacetone phosphate + Glyceraldehyde 3-phosphate  (cytosol)
   Genes: 656393.3.3121_4.peg or 656393.3.3937_5.peg

6. Triose-Phosphate Isomerase (TPI), EC 5.3.1.1
   Dihydroxyacetone phosphate <-> Glyceraldehyde 3-phosphate  (cytosol)
   Genes: 656393.3.5113_45.peg

7. Glyceraldehyde-3-Phosphate Dehydrogenase (GAPD), EC 1.2.1.12, 1.2.1.59
   Glyceraldehyde 3-phosphate + Nicotinamide adenine dinucleotide + hydrogenphosphate <-> 3-Phospho-D-glyceroyl phosphate + proton + Nicotinamide adenine dinucleotide - reduced  (cytosol)
   Genes: 656393.3.2149_11.peg

8. Acylphosphatase (ACYP), EC 3.6.1.7
   3-Phospho-D-glyceroyl phosphate + Water -> 3-Phospho-D-glycerate + proton + hydrogenphosphate  (cytosol)
   Genes: ECOG_RS16795

9. Phosphoglycerate Kinase (PGK), EC 2.7.2.3
   3-Phospho-D-glycerate + ATP <-> 3-Phospho-D-glyceroyl phosphate + ADP  (cytosol)
   Genes: 656393.3.3938_30.peg

10. Diphosphoglyceromutase (DPGM), EC 5.4.2.4
   3-Phospho-D-glyceroyl phosphate <-> 2,3-bisphosphonato-D-glycerate(5-) + proton  (cytosol)
   Genes: ECOG_RS10990

11. Phosphoglycerate Mutase (PGM), EC 5.4.2.1, 5.4.2.11, 5.4.2.12
   D-Glycerate 2-phosphate <-> 3-Phospho-D-glycerate  (cytosol)
   Genes: 656393.3.1435_33.peg or 656393.3.604_33.peg

12. Fructose-Bisphosphatase (FBP), EC 3.1.3.11
   D-Fructose 1,6-bisphosphate + Water -> D-Fructose 6-phosphate + hydrogenphosphate  (cytosol)
   Genes: 656393.3.3942_10.peg or 656393.3.462_8.peg or 656393.3.5119_10.peg

13. Glucose-6-Phosphate Isomerase (PGI), EC 5.3.1.9
   D-Glucose 6-phosphate <-> D-Fructose 6-phosphate  (cytosol)
   Genes: 656393.3.5228_27.peg

14. phosphoglucomutase (PGMT2), EC 5.4.2.2
   beta D-Glucose 1-phosphate <-> beta-D-glucose 6-phosphate  (cytosol)
   Genes: (WP_000775763.1 or ECOG_RS15175) or (ECOG_RS15175 or WP_000775763.1)

15. Phosphoglucomutase (PGMT), EC 5.4.2.2, 5.4.2.5, 5.4.2.8
   D-Glucose 1-phosphate <-> D-Glucose 6-phosphate  (cytosol)
   Genes: (WP_001317696.1 or ECOG_RS18525) or (ECOG_RS15175 or WP_000775763.1)

16. Salicin 6 phosphate glucohydrolase (6PHBG2), EC 3.2.1.86
   Water + Salicin 6-phosphate -> 2-(Hydroxymethyl)phenol + beta-D-glucose 6-phosphate  (cytosol)
   Genes: ECOG_RS08110 or (WP_000078751.1 or WP_000643255.1 or ECOG_RS07150 or WP_001389468.1 or WP_000110356.1 or ECOG_RS02785) or (WP_000643255.1 or WP_000078751.1 or ECOG_RS02785 or ECOG_RS07150 or WP_000110356.1 or WP_001389468.1)

17. Arbutin 6-phosphate glucohydrolase (AB6PGH), EC 3.2.1.86
   Arbutin 6-phosphate + Water -> D-Glucose 6-phosphate + Hydroquinone  (cytosol)
   Genes: ECOG_RS02785 or ECOG_RS07150 or WP_001389468.1 or WP_000110356.1 or WP_000643255.1 or WP_000078751.1

18. Arbutin 6-phosphate glucohydrolase (AB6PGH2), EC 3.2.1.86
   Arbutin 6-phosphate + Water -> beta-D-glucose 6-phosphate + Hydroquinone  (cytosol)
   Genes: ECOG_RS08110 or (ECOG_RS02785 or WP_000110356.1 or WP_001389468.1 or ECOG_RS07150 or WP_000643255.1 or WP_000078751.1) or (WP_000078751.1 or WP_000643255.1 or ECOG_RS07150 or WP_000110356.1 or WP_001389468.1 or ECOG_RS02785)

19. alpha-D-Hexose 1-phosphate 1,6-phosphomutase (AHPPM)
   alpha-D-Hexose 1-phosphate <-> alpha-D-Hexose 6-phosphate  (cytosol)
   Genes: WP_000775763.1 or ECOG_RS15175

20. alcohol dehydrogenase (ethanol) (ALCD2x), EC 1.1.1.1, 1.1.1.71
   Ethanol + Nicotinamide adenine dinucleotide <-> Acetaldehyde + proton + Nicotinamide adenine dinucleotide - reduced  (cytosol)
   Genes: (ECOG_RS01915 or ECOG_RS15590 or WP_001314371.1 or ECOG_RS03655 or WP_000737350.1 or ECOG_RS20205 or ECOG_RS22235 or WP_071589448.1 or WP_001058802.1 or ECOG_RS14610) or (ECOG_RS03655 or WP_000737350.1 or ECOG_RS01915 or ECOG_RS15590 or WP_001314371.1 or ECOG_RS20205 or ECOG_RS22235 or WP_001058802.1 or ECOG_RS14610 or WP_071589448.1)

21. Aldehyde Dehydrogenase (Acetaldehyde, NAD) (ALDD2x), EC 1.2.1.3, 1.2.1.5
   Acetaldehyde + Water + Nicotinamide adenine dinucleotide -> Acetate + 2 proton + Nicotinamide adenine dinucleotide - reduced  (cytosol)
   Genes: WP_000115962.1 or WP_001318108.1 or WP_000153502.1 or WP_001075662.1

22. Acetyl Coenzyme A Synthetase (ACS), EC 6.2.1.1
   Acetate + ATP + Coenzyme A -> Acetyl-CoA + AMP + Diphosphate  (cytosol)
   Genes: WP_000078235.1 or ECOG_RS23565

23. pyruvate dehydrogenase (dihydrolipoamide) reversible (PDHbr), EC 2.3.1.12
   S-Acetyldihydrolipoamide + Coenzyme A <-> Acetyl-CoA + dihydrolipoamide  (cytosol)
   Genes: ECOG_RS21205

24. pyruvate dehydrogenase (dihydrolipoamide dehydrogenase) (PDHc), EC 1.8.1.4
   dihydrolipoamide + Nicotinamide adenine dinucleotide -> proton + lipoamide + Nicotinamide adenine dinucleotide - reduced  (cytosol)
   Genes: ECOG_RS21200 or ECOG_RS20340

25. aldehyde dehydrogenase D glyceraldehyde NAD (ALDD8x)
   D-Glyceraldehyde + Water + Nicotinamide adenine dinucleotide -> D-glycerate + 2 proton + Nicotinamide adenine dinucleotide - reduced  (cytosol)
   Genes: WP_000115962.1 or WP_000153502.1 or WP_001318108.1 or WP_001075662.1

26. 6-phospho-beta-glucosidase (BGLA1), EC 3.2.1.86
   6-Phospho-beta-D-glucosyl-(1,4)-D-glucose + Water -> D-Glucose 6-phosphate + D-glucose  (cytosol)
   Genes: (WP_000078751.1 or WP_000643255.1 or WP_001389468.1 or WP_000110356.1 or ECOG_RS07150 or ECOG_RS02785) or (ECOG_RS02785 or WP_000110356.1 or WP_001389468.1 or ECOG_RS07150 or WP_000643255.1 or WP_000078751.1)

27. aldose 1-epimerase (glucose), reversible (GALM1r), EC 5.1.3.3
   beta D-glucose <-> D-glucose  (cytosol)
   Genes: (ECOG_RS01900 or ECOG_RS18170) or ECOG_RS18155

28. Hexokinase (D-Glucose:ATP) (HEX1), EC 2.7.1.1, 2.7.1.2
   ATP + D-glucose -> ADP + D-Glucose 6-phosphate + proton  (cytosol)
   Genes: ECOG_RS09480 or WP_000170355.1

29. Enolase (ENO), EC 4.2.1.11
   D-Glycerate 2-phosphate <-> Water + Phosphoenolpyruvate  (cytosol)
   Genes: 656393.3.3778_3.peg

30. Pyruvate Kinase (PYK), EC 2.7.1.40
   ADP + proton + Phosphoenolpyruvate -> ATP + Pyruvate  (cytosol)
   Genes: 656393.3.2472_36.peg or 656393.3.2659_36.peg

31. L-Lactate Dehydrogenase (LDH_L), EC 1.1.1.27
   L-lactate + Nicotinamide adenine dinucleotide <-> proton + Nicotinamide adenine dinucleotide - reduced + Pyruvate  (cytosol)
   Genes: ECOG_RS03585 or ECOG_RS03585

32. phosphoenolpyruvate synthase (PPS), EC 2.7.9.2
   ATP + Water + Pyruvate -> AMP + 2 proton + Phosphoenolpyruvate + hydrogenphosphate  (cytosol)
   Genes: ECOG_RS13400 or WP_000069375.1

33. fructose-1-phosphate kinase (FRUK), EC 2.7.1.56
   ATP + D-Fructose 1-phosphate -> ADP + D-Fructose 1,6-bisphosphate + proton  (cytosol)
   Genes: ((ECOG_RS10460 or WP_000091263.1) and unknown gene) or (ECOG_RS18165 or WP_000053430.1)

34. Glucose-1-phosphatase, irreversible (G1PPi)
   D-Glucose 1-phosphate + Water -> D-glucose + hydrogenphosphate  (cytosol)
   Genes: ECOG_RS16625

35. glucose-1-phosphate adenylyltransferase (GLGC), EC 2.7.7.27
   ATP + D-Glucose 1-phosphate + proton -> ADP alpha-D-glucoside(2-) + Diphosphate  (cytosol)
   Genes: (ECOG_RS04500 or WP_000253975.1) and unknown gene

36. ATPD-glucose 6-phosphotransferase (HEXb), EC 2.7.1.1
   ATP + beta D-glucose -> ADP + beta-D-glucose 6-phosphate + proton  (cytosol)
   Genes: WP_000170355.1 or ECOG_RS09480

37. 3-Phospho-D-erythronate hydro-lyase (PEHL)
   3-Phospho-D-erythronate <-> Water + Phosphoenol-4-deoxy-3-tetrulosonate  (cytosol)
   Genes: WP_001255597.1 or ECOG_RS10015

38. Phosphofructokinase (PFK_2), EC 2.7.1.11
   ATP + D-Tagatose 6-phosphate -> ADP + proton + D-Tagatose 1,6-biphosphate  (cytosol)
   Genes: (unknown gene and (ECOG_RS10460 or WP_000091263.1)) or ECOG_RS01740 or (ECOG_RS18165 or WP_000053430.1)